# Protein export - Bacillus cereus F837/76
KEGG pathway bcf03060
Organism: Bacillus cereus F837/76 (Prokaryotes > Bacteria > Bacilli > Bacillus)
The steps and any description are KEGG's general ones. This genome's genes are matched to them by orthology.
Class: Genetic Information Processing > Folding, sorting and degradation

The protein export is the active transport of proteins from the cytoplasm to the exterior of the cell, or to the periplasmic compartment in Gram-negative bacteria. The sec dependent pathway is the general protein export system that transports newly synthesized proteins into or across the cell membrane. The translocation channel is formed from a conserved trimeric membrane protein complex, called the Sec61/SecY complex. The twin-arginine translocation (Tat) pathway is another protein transport system that transports folded proteins in bacteria, archaea, and chloroplasts. Many Tat systems comprise three functionally different membrane proteins, TatA, TatB, and TatC, but TatA and TatE seem to have overlapping functions, with TatA having by far the more important role.

Genes:
  bcf_01810: Arsenical pump-driving ATPase [K01551; EC 7.3.2.7, 7.3.-.-]
  bcf_10845: Arsenical pump-driving ATPase [K01551; EC 7.3.2.7, 7.3.-.-]
  bcf_04545: Protein export cytoplasm protein SecA ATPase RNA helicase [K03070; EC 7.4.2.8]
  bcf_25955: Protein export cytoplasm protein SecA ATPase RNA helicase [K03070; EC 7.4.2.8]
  bcf_00600: preprotein translocase subunit SecE [K03073]
  bcf_25585: preprotein translocase subunit SecG [K03075]
  bcf_02320: Signal peptidase I [K03100; EC 3.4.21.89]
  bcf_05710: Signal peptidase I [K03100; EC 3.4.21.89]
  bcf_15010: Signal peptidase I [K03100; EC 3.4.21.89]
  bcf_15065: Signal peptidase I [K03100; EC 3.4.21.89]
  bcf_19065: Signal peptidase I [K03100; EC 3.4.21.89]
  bcf_19340: Lipoprotein signal peptidase [K03101; EC 3.4.23.36]
  bcf_19090: Signal recognition particle, subunit Ffh [K03106; EC 3.6.5.4]
  bcf_19100: fused signal recognition particle receptor [K03110]
  bcf_11250: sec-independent protein translocase protein TatA [K03116]
  bcf_11255: sec-independent protein translocase protein TatC [K03118]
  bcf_21960: preprotein translocase subunit YajC [K03210]
  bcf_21935: SecD/SecF fusion protein [K12257]
  bcf_06475: signal peptidase I [K13280; EC 3.4.21.89]
